AGORA2 Escherichia coli FDA504: Pyruvate metabolism
Organism: Escherichia coli FDA504
35 reactions and 68 genes.

1. S-(2-Hydroxyacyl)glutathione hydrolase (2HAGH)
   H2O + S-(2-Hydroxyacyl)glutathione <-> 2-Hydroxy carboxylate + Reduced glutathione  (cytosol)
   Genes: WP_000286494.1

2. Lactoylglutathione Lyase (LGTHL), EC 4.4.1.5
   Reduced glutathione + methylglyoxal -> (R)-S-lactoylglutathionate(1-)  (cytosol)
   Genes: WP_001237796.1 or BC21_RS13305

3. Hydroxyacylglutathione Hydrolase (GLYOX), EC 3.1.2.6
   H2O + (R)-S-lactoylglutathionate(1-) -> Reduced glutathione + H+ + D-lactate  (cytosol)
   Genes: (BC21_RS22290 or WP_001052715.1) or WP_000286494.1

4. D-Lactate dehydrogenase irreversible (D_LACD), EC 1.1.2.4, 1.1.2.5
   2 Ferricytochrome c + D-lactate -> 2 Ferrocytochrome C + 2 H+ + Pyruvate  (cytosol)
   Genes: WP_000097342.1 or BC21_RS10315 or BC21_RS14725

5. 2-aceto-2-hydroxybutanoate synthase (ACHBS), EC 2.2.1.6
   2-Oxobutanoate + H+ + Pyruvate -> (S)-2-Aceto-2-hydroxybutanoate + CO2  (cytosol)
   Genes: WP_000751612.1 or WP_000168421.1

6. 4-hydroxy-2-oxohexanoate pyruvate-lyase (propanal-forming) (HOHPL)
   Propanal + Pyruvate <-> 4-Hydroxy-2-oxohexanoate  (cytosol)
   Genes: WP_001013510.1 or BC21_RS21440

7. D-Lactate Dehydrogenase (LDH_D), EC 1.1.1.28
   D-lactate + NAD+ <-> H+ + NADH + Pyruvate  (cytosol)
   Genes: (BC21_RS14725 or BC21_RS10315 or WP_000097342.1) or (WP_000097342.1 or BC21_RS14725 or BC21_RS10315)

8. pyruvate formate lyase (PFL), EC 2.3.1.54
   CoA + Pyruvate -> Acetyl-CoA + Formate  (cytosol)
   Genes: (BC21_RS05745 or BC21_RS01550) or (BC21_RS01545 or BC21_RS18995 or BC21_RS18595)

9. acetaldehyde dehydrogenase (acetylating) (ACALD), EC 1.2.1.10
   Acetaldehyde + CoA + NAD+ <-> Acetyl-CoA + H+ + NADH  (cytosol)
   Genes: BC21_RS15710 or BC21_RS08850 or WP_000044300.1

10. Acetyl-CoA:carbon-dioxide ligase (ADP-forming) (ACCOACL), EC 6.4.1.2
   Acetyl-CoA + Carboxybiotin-carboxyl-carrier protein -> Holocarboxylase (biotin covalent bound to Lys residue of apoC) + Malonyl-CoA  (cytosol)
   Genes: BC21_RS22425 and BC21_RS0126865

11. Pyruvate-flavodoxin oxidoreductase (EC 1.2.7.-) (POR4), EC 1.2.7.1
   Acetyl-CoA + CO2 + Reduced ferredoxin <-> CoA + Oxidized ferredoxin + H+ + Pyruvate  (cytosol)
   Genes: BC21_RS14735

12. pyruvate oxidase (POX), EC 1.2.2.2
   H2O + Pyruvate + Ubiquinone-8 -> Acetate + CO2 + Ubiquinol-8  (cytosol)
   Genes: BC21_RS18740

13. acetate kinase (ACKr), EC 2.7.2.1
   Acetate + ATP <-> Acetyl phosphate + ADP  (cytosol)
   Genes: (BC21_RS09525 or WP_000095707.1 or BC21_RS05740) or (WP_001301837.1 or BC21_RS05740)

14. acylphosphatase (2) (ACYP_2), EC 3.6.1.7
   Acetyl phosphate + H2O -> Acetate + H+ + phosphate  (cytosol)
   Genes: BC21_RS18280

15. Pyrophosphate:acetate phosphotransferase (PPIACPT)
   Acetate + Diphosphate -> Acetyl phosphate + phosphate  (cytosol)
   Genes: BC21_RS20595 or WP_000855395.1 or WP_000661633.1 or WP_000038002.1 or BC21_RS21615

16. phosphotransacetylase (PTAr), EC 2.3.1.8
   Acetyl-CoA + phosphate <-> Acetyl phosphate + CoA  (cytosol)
   Genes: BC21_RS09520 or WP_000582946.1 or WP_000086716.1

17. pyruvate oxidase (PYROX), EC 1.2.3.3
   H+ + O2 + phosphate + Pyruvate -> Acetyl phosphate + CO2 + Hydrogen peroxide  (cytosol)
   Genes: WP_000815358.1

18. Formate-hydrogen lyase (FHL), EC 1.2.1.2, 1.12.1.2
   Formate + H+ -> CO2 + Hydrogen  (cytosol)

19. D-lactate dehydrogenase (LDH_D2), EC 1.1.2.4
   D-lactate + Ubiquinone-8 -> Pyruvate + Ubiquinol-8  (cytosol)
   Genes: WP_000097342.1 or BC21_RS14725 or BC21_RS10315

20. aldehyde dehydrogenase (aminoacetaldehyde, nad[c]) (AACGLYDH), EC 1.2.1.3
   Aminoacetaldehyde + H2O + NAD+ <-> Glycine + 2 H+ + NADH  (cytosol)
   Genes: WP_001301920.1 or WP_000115947.1 or WP_001075665.1 or WP_000048659.1 or WP_000153502.1

21. (R)-Acetoin racemase (ACTNR)
   (R)-Acetoin <-> (S)-Acetoin  (cytosol)
   Genes: BC21_RS04610 or WP_000816280.1

22. 2-Oxogluterate synthase (AKGS), EC 1.2.4.2, 1.8.1.4, 2.3.1.61
   CO2 + NADH + Succinyl-CoA -> 2-Oxoglutarate + CoA + NAD+  (cytosol)
   Genes: BC21_RS19765 or BC21_RS19760

23. alcohol dehydrogenase (glycerol) (ALCD19), EC 1.1.1.1
   D-Glyceraldehyde + H+ + NADH <-> Glycerol + NAD+  (cytosol)
   Genes: (BC21_RS00015 or BC21_RS03470 or BC21_RS21575 or BC21_RS15710 or BC21_RS14365) or WP_001186359.1

24. Alcohol Dehydrogenase (L-Lactaldehyde) (ALCD22_L), EC 1.1.1.21, 1.1.1.6
   (S)-lactaldehyde + NAD+ -> H+ + methylglyoxal + NADH  (cytosol)
   Genes: WP_001186359.1

25. Lactaldehyde Dehydrogenase (LCADi), EC 1.2.1.22
   H2O + (S)-lactaldehyde + NAD+ -> 2 H+ + L-lactate + NADH  (cytosol)
   Genes: BC21_RS03480 or BC21_RS14645

26. S lactate acetaldehyde lyase formate forming (LACL)
   L-lactate -> Acetaldehyde + Formate  (cytosol)
   Genes: BC21_RS23405

27. L-Lactate dehydrogenase, irreversible (L_LACD)
   2 Ferricytochrome c + L-lactate -> 2 Ferrocytochrome C + 2 H+ + Pyruvate  (cytosol)
   Genes: BC21_RS03395

28. L-Lactate dehydrogenase (ubiquinone) (L_LACD2), EC 1.1.2.3
   L-lactate + Ubiquinone-8 -> Pyruvate + Ubiquinol-8  (cytosol)
   Genes: BC21_RS03395

29. L-Lactate dehydrogenase (menaquinone) (L_LACD3), EC 1.1.2.3
   L-lactate + Menaquinone 8 -> Menaquinol 8 + Pyruvate  (cytosol)
   Genes: BC21_RS03395

30. Lactaldehyde reductase (glycolaldehyde) (LCAR2)
   glycolaldehyde + H+ + NADH <-> 1,2-Ethanediol + NAD+  (cytosol)
   Genes: WP_000013588.1 or BC21_RS07320

31. Malic Enzyme (NADP) (ME2), EC 1.1.1.40
   L-malate + NADP+ -> CO2 + NADPH + Pyruvate  (cytosol)
   Genes: BC21_RS08810

32. Dihydroxyacetone phosphotransferase (DHAPT), EC 2.7.1.121
   glycerone + Phosphoenolpyruvate -> Dihydroxyacetone phosphate + Pyruvate  (cytosol)
   Genes: BC21_RS15900 or BC21_RS15900 or BC21_RS15900 or BC21_RS15895 or BC21_RS15900 or BC21_RS15890

33. Methylglyoxal Synthase (MGSA), EC 4.2.3.3
   Dihydroxyacetone phosphate -> methylglyoxal + phosphate  (cytosol)
   Genes: WP_000424181.1 or BC21_RS18310

34. phosphoenolpyruvate carboxylase (PPC), EC 4.1.1.31
   CO2 + H2O + Phosphoenolpyruvate -> H+ + Oxaloacetate + phosphate  (cytosol)
   Genes: WP_001005582.1 or BC21_RS01525

35. Pyrophosphate:oxaloacetate carboxy-lyase (transphosphorylating) (PPIOAACL)
   Oxaloacetate + Diphosphate -> CO2 + Phosphoenolpyruvate + phosphate  (cytosol)
   Genes: BC21_RS06685 or WP_000122080.1

Genes: WP_000286494.1, WP_001301920.1, WP_000115947.1, WP_001075665.1, WP_000048659.1, WP_000153502.1, BC21_RS15710, BC21_RS08850, WP_000044300.1, BC21_RS22425, BC21_RS0126865, WP_000751612.1, WP_000168421.1, BC21_RS09525, WP_000095707.1, BC21_RS05740, WP_001301837.1, BC21_RS04610, WP_000816280.1, BC21_RS18280, BC21_RS19765, BC21_RS19760, BC21_RS00015, BC21_RS03470, BC21_RS21575, BC21_RS14365, WP_001186359.1, BC21_RS15900, BC21_RS15895, BC21_RS15890, WP_000097342.1, BC21_RS10315, BC21_RS14725, BC21_RS22290, WP_001052715.1, WP_001013510.1, BC21_RS21440, BC21_RS23405, BC21_RS03480, BC21_RS14645, WP_000013588.1, BC21_RS07320, WP_001237796.1, BC21_RS13305, BC21_RS03395, BC21_RS08810, WP_000424181.1, BC21_RS18310, BC21_RS05745, BC21_RS01550, BC21_RS01545, BC21_RS18995, BC21_RS18595, BC21_RS14735, BC21_RS18740, WP_001005582.1, BC21_RS01525, BC21_RS20595, WP_000855395.1, WP_000661633.1, WP_000038002.1, BC21_RS21615, BC21_RS06685, WP_000122080.1, BC21_RS09520, WP_000582946.1, WP_000086716.1, WP_000815358.1